lane122s000603_bin.3.o (franciscozorrilla/soil_auxo): Tyrosine, Tryptophan, and Phenylalanine Metabolism
Organism: an organism or community that the file does not name
16 reactions and 14 genes.
The model file names no subsystems; reactions are grouped by the subsystem or pathway that their identifiers have in BiGG, VMH, KEGG or MetaCyc, so a group may be only a fragment of its pathway.

reaction | equation | compartment | EC | gene rule | PMID
DDPA: 3-deoxy-D-arabino-heptulosonate 7-phosphate synthetase | D-Erythrose 4-phosphate + H2O + Phosphoenolpyruvate => 2-Dehydro-3-deoxy-D-arabino-heptonate 7-phosphate + Phosphate | cytosol | 2.5.1.54 | - | -
DHQS: 3-dehydroquinate synthase | 2-Dehydro-3-deoxy-D-arabino-heptonate 7-phosphate => 3-Dehydroquinate + Phosphate | cytosol | 4.2.3.4 | k141_346740_flag_1_multi_2_0000_len_3841_2 | -
DHQTi: 3-dehydroquinate dehydratase, irreversible | 3-Dehydroquinate => 3-Dehydroshikimate + H2O | cytosol | 4.2.1.10 | k141_236830_flag_1_multi_1_0000_len_1831_1 | -
SHK3Dr: Shikimate dehydrogenase | 3-Dehydroshikimate + H+ + NADPH <=> NADP+ + Shikimate | cytosol | 1.1.1.25, 1.1.1.282 | k141_211442_flag_1_multi_2_0000_len_2156_1 | -
SHKK: Shikimate kinase | ATP + Shikimate => ADP + H+ + Shikimate 5-phosphate | cytosol | 2.7.1.71 | k141_346740_flag_1_multi_2_0000_len_3841_1 | -
PSCVT: 3-phosphoshikimate 1-carboxyvinyltransferase | Phosphoenolpyruvate + Shikimate 5-phosphate <=> 5-O-(1-Carboxyvinyl)-3-phosphoshikimate + Phosphate | cytosol | 2.5.1.19 | k141_216857_flag_1_multi_1_8700_len_1979_2 | -
CHORS: Chorismate synthase | 5-O-(1-Carboxyvinyl)-3-phosphoshikimate => Chorismate + Phosphate | cytosol | 4.2.3.5 | k141_290061_flag_1_multi_2_0000_len_1527_4 | -
ANS: Anthranilate synthase | Chorismate + L-Glutamine => Anthranilate + L-Glutamate + H+ + Pyruvate | cytosol | 4.1.3.27 | k141_346126_flag_1_multi_2_0000_len_2963_2 | -
ANPRT: Anthranilate phosphoribosyltransferase | Anthranilate + 5-Phospho-alpha-D-ribose 1-diphosphate => Diphosphate + N-(5-Phospho-D-ribosyl)anthranilate | cytosol | 2.4.2.18 | k141_324060_flag_1_multi_2_0000_len_1905_1 or k141_346126_flag_1_multi_2_0000_len_2963_2 | -
PRAIi: Phosphoribosylanthranilate isomerase (irreversible) | N-(5-Phospho-D-ribosyl)anthranilate => 1-(2-Carboxyphenylamino)-1-deoxy-D-ribulose 5-phosphate | cytosol | 5.3.1.24 | k141_186172_flag_1_multi_2_0000_len_4395_5 | -
IGPS: Indole-3-glycerol-phosphate synthase | 1-(2-Carboxyphenylamino)-1-deoxy-D-ribulose 5-phosphate + H+ => C'-(3-Indolyl)-glycerol 3-phosphate + CO2 + H2O | cytosol | 4.1.1.48 | k141_186172_flag_1_multi_2_0000_len_4395_5 or k141_324060_flag_1_multi_2_0000_len_1905_2 | -
TRPS1: Tryptophan synthase (indoleglycerol phosphate) | C'-(3-Indolyl)-glycerol 3-phosphate + L-Serine => Glyceraldehyde 3-phosphate + H2O + L-Tryptophan | cytosol | 4.2.1.20 | k141_186172_flag_1_multi_2_0000_len_4395_4 or (k141_186172_flag_1_multi_2_0000_len_4395_3 and k141_186172_flag_1_multi_2_0000_len_4395_4) | -
TRPS3: Tryptophan synthase (indoleglycerol phosphate) | C'-(3-Indolyl)-glycerol 3-phosphate => Glyceraldehyde 3-phosphate + Indole | cytosol | 4.1.2.8, 4.2.1.20 | k141_186172_flag_1_multi_2_0000_len_4395_4 or (k141_186172_flag_1_multi_2_0000_len_4395_3 and k141_186172_flag_1_multi_2_0000_len_4395_4) | -
TRPS2: Tryptophan synthase (indole) | Indole + L-Serine => H2O + L-Tryptophan | cytosol | 4.2.1.122, 4.2.1.20 | k141_186172_flag_1_multi_2_0000_len_4395_4 or (k141_186172_flag_1_multi_2_0000_len_4395_3 and k141_186172_flag_1_multi_2_0000_len_4395_4) | -
PHETA1: Phenylalanine transaminase | 2-Oxoglutarate + L-Phenylalanine <=> L-Glutamate + Phenylpyruvate | cytosol | 2.6.1.1, 2.6.1.5, 2.6.1.57, 2.6.1.9 | k141_185234_flag_1_multi_2_0000_len_2808_1 or k141_98870_flag_1_multi_1_0000_len_2486_3 | -
TYRTA: Tyrosine transaminase | 2-Oxoglutarate + L-Tyrosine <=> 3-(4-Hydroxyphenyl)pyruvate + L-Glutamate | cytosol | 2.6.1.1, 2.6.1.5, 2.6.1.57, 2.6.1.9 | k141_185234_flag_1_multi_2_0000_len_2808_1 or k141_98870_flag_1_multi_1_0000_len_2486_3 | -

Genes: k141_324060_flag_1_multi_2_0000_len_1905_1, k141_346126_flag_1_multi_2_0000_len_2963_2, k141_290061_flag_1_multi_2_0000_len_1527_4, k141_346740_flag_1_multi_2_0000_len_3841_2, k141_236830_flag_1_multi_1_0000_len_1831_1, k141_186172_flag_1_multi_2_0000_len_4395_5, k141_324060_flag_1_multi_2_0000_len_1905_2, k141_185234_flag_1_multi_2_0000_len_2808_1, k141_98870_flag_1_multi_1_0000_len_2486_3, k141_216857_flag_1_multi_1_8700_len_1979_2, k141_211442_flag_1_multi_2_0000_len_2156_1, k141_346740_flag_1_multi_2_0000_len_3841_1, k141_186172_flag_1_multi_2_0000_len_4395_4, k141_186172_flag_1_multi_2_0000_len_4395_3